One subsystem of Lactobacillus casei M36 (Tjmoutinho/Lactobacillus), a genome-scale metabolic model of Lacticaseibacillus casei M36: 44 reactions and 39 genes.
The model file names no subsystems; reactions are grouped by the subsystem or pathway that their identifiers have in BiGG, VMH, KEGG or MetaCyc, so a group may be only a fragment of its pathway.

reaction | equation | compartment | EC | gene rule | PMID
ATP:CMP phosphotransferase | ATP + CMP + H+ <=> ADP + CDP | cytosol | 2.7.4.14, 2.7.4.25 | 1051657_._3_._peg_._1665 | -
2'-Deoxycytidine diphosphate:oxidized-thioredoxin 2'-oxidoreductase | CDP + trdrd => H2O + dCDP + trdox | cytosol | 1.17.4.1 | (1051657_._3_._peg_._1767 or 1051657_._3_._peg_._421) and (1051657_._3_._peg_._1768 or 1051657_._3_._peg_._422) and (1051657_._3_._peg_._423 or 1051657_._3_._peg_._976) | -
ATP:dCDP phosphotransferase | ATP + dCDP <=> ADP + dCTP | cytosol | 2.7.4.6 | 1051657_._3_._peg_._985 | -
dCTP aminohydrolase (dUMP-forming) | 2 H2O + dCTP <=> PPi + NH3 + H+ + dUMP | cytosol | 3.5.4.30 | 1051657_._3_._peg_._1814 | -
ATP:deoxyuridine 5'-phosphotransferase | ATP + Deoxyuridine <=> ADP + H+ + dUMP | cytosol | 2.7.1.21 | 1051657_._3_._peg_._1421 | -
ATP:dUMP phosphotransferase | ATP + H+ + dUMP <=> ADP + dUDP | cytosol | 2.7.4.4, 2.7.4.9 | 1051657_._3_._peg_._1937 | -
ATP:dUDP phosphotransferase | ATP + dUDP <=> ADP + dUTP | cytosol | 2.7.4.6 | 1051657_._3_._peg_._985 | -
dUTP nucleotidohydrolase | H2O + dUTP => PPi + 2 H+ + dUMP | cytosol | 3.6.1.19, 3.6.1.23 | 1051657_._3_._peg_._2582 or 1051657_._3_._peg_._1079 | -
5,10-Methylenetetrahydrofolate:dUMP C-methyltransferase | 5-10-Methylenetetrahydrofolate + dUMP => dTMP + Dihydrofolate | cytosol | 2.1.1.45 | 1051657_._3_._peg_._1674 | -
ATP:thymidine 5'-phosphotransferase | ATP + Thymidine <=> ADP + H+ + dTMP | cytosol | 2.7.1.21 | 1051657_._3_._peg_._1421 | -
ATP:dTMP phosphotransferase | ATP + H+ + dTMP <=> ADP + dTDP | cytosol | 2.7.4.12, 2.7.4.13, 2.7.4.9 | 1051657_._3_._peg_._2511 | -
ATP:dTDP phosphotransferase | ATP + dTDP <=> ADP + TTP | cytosol | 2.7.4.6 | 1051657_._3_._peg_._985 | -
ATP:dCMP phosphotransferase | ATP + H+ + dCMP <=> ADP + dCDP | cytosol | 2.7.4.14, 2.7.4.25 | 1051657_._3_._peg_._1665 | -
NADPH:oxidized-thioredoxin oxidoreductase | NADPH + H+ + trdox <=> NADP + trdrd | cytosol | 1.6.4.5, 1.8.1.9 | 1051657_._3_._peg_._1121 or 1051657_._3_._peg_._907 | -
2'-Deoxyuridine 5'-triphosphate:oxydized-thioredoxin 2'-oxidoreductase | CTP + trdrd => H2O + dCTP + trdox | cytosol | 1.17.4.2 | 1051657_._3_._peg_._146 | -
2'-Deoxyuridine 5'-triphosphate:oxydized-thioredoxin 2'-oxidoreductase | UTP + trdrd => H2O + dUTP + trdox | cytosol | 1.17.4.2 | 1051657_._3_._peg_._146 | -
2'-Deoxyuridine 5'-diphosphate:oxidized-thioredoxin 2'-oxidoreductase | UDP + trdrd => H2O + dUDP + trdox | cytosol | 1.17.4.1 | (1051657_._3_._peg_._1767 or 1051657_._3_._peg_._421) and (1051657_._3_._peg_._1768 or 1051657_._3_._peg_._422) and (1051657_._3_._peg_._423 or 1051657_._3_._peg_._976) | -
ATP:CDP phosphotransferase | ATP + CDP <=> ADP + CTP | cytosol | 2.7.4.6 | 1051657_._3_._peg_._985 | -
UTP:ammonia ligase(ADP-forming) | ATP + NH3 + UTP <=> ADP + Phosphate + CTP + 2 H+ | cytosol | 6.3.4.2 | 1051657_._3_._peg_._2769 or 1051657_._3_._peg_._3072 | -
dCMP aminohydrolase | H2O + H+ + dCMP => NH3 + dUMP | cytosol | 3.5.4.12 | 1051657_._3_._peg_._1781 | -
(S)-Dihydroorotate amidohydrolase | H2O + S-Dihydroorotate <=> H+ + N-Carbamoyl-L-aspartate | cytosol | 3.5.2.3 | 1051657_._3_._peg_._1752 | -
ITP:cytidine 5'-phosphotransferase | ITP + Cytidine <=> CMP + H+ + IDP | cytosol | 2.7.1.48 | 1051657_._3_._peg_._1665 | -
ITP:uridine 5'-phosphotransferase | ITP + Uridine <=> H+ + IDP + UMP | cytosol | 2.7.1.48 | 1051657_._3_._peg_._1978 | -
GTP:uridine 5'-phosphotransferase | GTP + Uridine <=> GDP + H+ + UMP | cytosol | 2.7.1.48 | 1051657_._3_._peg_._1978 | -
ATP:UMP phosphotransferase | ATP + H+ + UMP <=> ADP + UDP | cytosol | 2.7.4.14, 2.7.4.22, 2.7.4.4 | 1051657_._3_._peg_._761 or 1051657_._3_._peg_._1937 | -
ATP:uridine 5'-phosphotransferase | ATP + Uridine <=> ADP + H+ + UMP | cytosol | 2.7.1.48 | 1051657_._3_._peg_._1978 | -
GTP:cytidine 5'-phosphotransferase | GTP + Cytidine <=> GDP + CMP + H+ | cytosol | 2.7.1.-, 2.7.1.48 | 1051657_._3_._peg_._1978 | -
2',3'-Cyclic CMP 3'-nucleotidohydrolase | H2O + 2',3'-Cyclic CMP => H+ + 3'-CMP | cytosol | 3.1.4.16 | 1051657_._3_._peg_._1644 | -
2',3'-Cyclic UMP 3'-nucleotidohydrolase | H2O + 2',3'-Cyclic UMP => H+ + 3'-UMP | cytosol | 3.1.4.16 | 1051657_._3_._peg_._1644 | -
hydrogen-carbonate:L-glutamine amido-ligase (ADP-forming, carbamate-phosphorylating) | H2O + 2 ATP + L-Glutamine + H2CO3 => 2 ADP + Phosphate + L-Glutamate + 2 H+ + Carbamoylphosphate | cytosol | 6.3.5.5 | 1051657_._3_._peg_._1750 and 1051657_._3_._peg_._1751 | -
ATP:cytidine 5'-phosphotransferase | ATP + Cytidine <=> ADP + CMP + H+ | cytosol | 2.7.1.-, 2.7.1.213, 2.7.1.48 | 1051657_._3_._peg_._1978 | -
Deoxycytidine aminohydrolase | H2O + H+ + Deoxycytidine => NH3 + Deoxyuridine | cytosol | 3.5.4.14, 3.5.4.5 | 1051657_._3_._peg_._1814 or 1051657_._3_._peg_._1947 | -
deoxyuridine:orthophosphate 2-deoxy-D-ribosyltransferase | Phosphate + Deoxyuridine <=> Uracil + deoxyribose-1-phosphate | cytosol | 2.4.2.1, 2.4.2.23, 2.4.2.3 | 1051657_._3_._peg_._300 or 1051657_._3_._peg_._2457 | -
uracil hydro-lyase (adding D-ribose 5-phosphate;pseudouridine-5'-phosphate-forming) | Uracil + ribose-5-phosphate => H2O + Pseudouridine 5'-phosphate | cytosol | 3.2.-.-, 4.2.1.70 | 1051657_._3_._peg_._1060 and 1051657_._3_._peg_._1659 and 1051657_._3_._peg_._1755 | -
UMP:diphosphate phospho-alpha-D-ribosyltransferase | Uracil + PRPP => PPi + H+ + UMP | cytosol | 2.4.2.9 | 1051657_._3_._peg_._1426 and 1051657_._3_._peg_._1754 | -
Uridine:phosphate alpha-D-ribosyltransferase | Phosphate + Uridine <=> Uracil + Ribose 1-phosphate | cytosol | 2.4.2.2, 2.4.2.3 | 1051657_._3_._peg_._2457 | -
Cytidine:orthophosphate alpha-D-ribosyltransferase | Phosphate + Cytidine <=> Cytosine + Ribose 1-phosphate | cytosol | 2.4.2.2 | 1051657_._3_._peg_._2457 | -
(S)-dihydroorotate:fumarate oxidoreductase | O2 + S-Dihydroorotate => H2O2 + Orotate | cytosol | 1.3.3.1, 1.3.98.1 | 1051657_._3_._peg_._2042 | -
Orotidine-5'-phosphate:diphosphate phospho-alpha-D-ribosyl-transferase | PRPP + Orotate => PPi + H+ + Orotidylic acid | cytosol | 2.4.2.10 | 1051657_._3_._peg_._1747 or 1051657_._3_._peg_._2063 | -
orotidine-5'-phosphate carboxy-lyase (UMP-forming) | H+ + Orotidylic acid => CO2 + UMP | cytosol | 4.1.1.23 | 1051657_._3_._peg_._1748 | -
Cytidine aminohydrolase | H2O + H+ + Cytidine => NH3 + Uridine | cytosol | 3.5.4.5 | 1051657_._3_._peg_._1814 or 1051657_._3_._peg_._1947 | -
ATP:UDP phosphotransferase | ATP + UDP <=> ADP + UTP | cytosol | 2.7.4.6 | 1051657_._3_._peg_._985 | -
UTP:L-glutamine amido-ligase (ADP-forming) | H2O + ATP + L-Glutamine + UTP => ADP + Phosphate + L-Glutamate + CTP + 2 H+ | cytosol | 6.3.4.2 | 1051657_._3_._peg_._2769 or 1051657_._3_._peg_._3072 | -
UTP:cytidine 5'-phosphotransferase | UTP + Cytidine <=> UDP + CMP + H+ | cytosol | 2.7.1.48 | 1051657_._3_._peg_._1978 | -

Genes: 1051657_._3_._peg_._1665, 1051657_._3_._peg_._985, 1051657_._3_._peg_._146, 1051657_._3_._peg_._1748, 1051657_._3_._peg_._1781, 1051657_._3_._peg_._1747, 1051657_._3_._peg_._2063, 1051657_._3_._peg_._1752, 1051657_._3_._peg_._1978, 1051657_._3_._peg_._1644, 1051657_._3_._peg_._1421, 1051657_._3_._peg_._1060, 1051657_._3_._peg_._1659, 1051657_._3_._peg_._1755, 1051657_._3_._peg_._1426, 1051657_._3_._peg_._1754, 1051657_._3_._peg_._2769, 1051657_._3_._peg_._3072, 1051657_._3_._peg_._1750, 1051657_._3_._peg_._1751, 1051657_._3_._peg_._1814, 1051657_._3_._peg_._2457, 1051657_._3_._peg_._1937, 1051657_._3_._peg_._1947, 1051657_._3_._peg_._2042, 1051657_._3_._peg_._1767, 1051657_._3_._peg_._421, 1051657_._3_._peg_._1768, 1051657_._3_._peg_._422, 1051657_._3_._peg_._423, 1051657_._3_._peg_._976, 1051657_._3_._peg_._761, 1051657_._3_._peg_._300, 1051657_._3_._peg_._2582, 1051657_._3_._peg_._1079, 1051657_._3_._peg_._2511, 1051657_._3_._peg_._1121, 1051657_._3_._peg_._907, 1051657_._3_._peg_._1674

Subsystem: Pyrimidine metabolism